One subsystem of blankName (saracardoso/Metabolic_Models), a genome-scale metabolic model of Homo sapiens: 52 reactions and 48 genes.

1. MAR03747, EC 2.6.1.42
   AKG + valine → 3-methyl-2-oxobutyrate + glutamate  (cytosol)
   Genes: BCAT1 Closed in the default model.

2. Formation of 2-Hydroxy-Isovalerate, EC 1.1.1.27
   3-methyl-2-oxobutyrate + H+ + NADH ⇌ NAD+ + 2-Hydroxy-Isovalerate  (cytosol)
   Genes: (LDHB and LDHA) or LDHB or LDHA or UEVLD or LDHC or LDHAL6A or LDHAL6B
   Evidence: PMID 1429566

3. MAR03777, EC 2.6.1.42
   AKG + isoleucine → 2-oxo-3-methylvalerate + glutamate  (cytosol)
   Genes: BCAT1

4. Formation of 2-Hydroxy-3-Methyl-Valerate, EC 1.1.1.27
   2-oxo-3-methylvalerate + H+ + NADH → NAD+ + 2-Hydroxy-3-Methyl-Valerate  (cytosol)
   Genes: (LDHB and LDHA) or LDHB or LDHA or UEVLD or LDHC or LDHAL6A or LDHAL6B
   Evidence: PMID 1429566 Closed in the default model.

5. MAR04797, EC 1.2.1.3
   2-methyl-3-oxopropanoate + H2O + NAD+ → 2 H+ + methylmalonate + NADH  (cytosol)
   Genes: ALDH3A2 or ALDH2 or ALDH1B1 or ALDH9A1 or ALDH7A1
   Evidence: PMID 10947204, 10989432, 1527093, 16683190, 8120000, 8155713, 8634152, 9787093 Closed in the default model.

6. MAR06923, EC 2.6.1.42, 2.6.1.6
   AKG + leucine → 4-methyl-2-oxopentanoate + glutamate  (cytosol)
   Genes: BCAT1

7. MAR06924, EC 1.13.11.-
   4-methyl-2-oxopentanoate + O2 → beta-hydroxy-beta-methylbutyrate + CO2  (cytosol)
   Genes: ALOXE3 or ALOX12B or IDO2
   Evidence: PMID 11027593, 11027593, 11027593, 11027593

8. MAR03769, EC 1.3.8.4
   3-methylcrotonyl-CoA + ubiquinol → isovaleryl-CoA + ubiquinone  (mitochondria)
   Genes: IVD
   Evidence: PMID 3597357, 9214289 Closed in the default model.

9. MAR03773, EC 6.4.1.4
   3-methylcrotonyl-CoA + ATP + HCO3- → 3-methylglutaconyl-CoA + ADP + H+ + Pi  (mitochondria)
   Genes: MCCC1 and MCCC2
   Evidence: PMID 11401427

10. MAR03775, EC 4.2.1.18
   3-methylglutaconyl-CoA + H2O ⇌ HMG-CoA  (mitochondria)
   Genes: AUH
   Evidence: PMID 3071703

11. Formation of 3-Methyl-Glutaconate
   3-methylglutaconyl-CoA + H2O → CoA + H+ + 3-Methyl-Glutaconate  (mitochondria)
   Evidence: PMID 7603789 Closed in the default model.

12. MAR03790, EC 1.2.3.1
   2-methyl-3-oxopropanoate + H2O + O2 → H+ + H2O2 + methylmalonate  (cytosol)
   Genes: AOX1
   Evidence: PMID 11569919, 16143537 Closed in the default model.

13. Glycine N-Acyltransferase, Phenylacetate, EC 2.3.1.13
   glycine + phenylacetyl-CoA → CoA + H+ + Phenylacetylglycine_phacgly  (cytosol) Closed in the default model.

14. Formation of 3-Hydroxy-3-Methyl-Glutarate
   H2O + HMG-CoA → CoA + H+ + 3-Hydroxy-3-Methyl-Glutarate  (cytosol)
   Evidence: PMID 11755680, 20470824

15. Formation of 3-Methyl-Glutarate
   H+ + NADPH + 3-Methyl-Glutaconate → NADP+ + 3-Methyl-Glutarate  (cytosol)
   Evidence: PMID 20882351, 21050883 Closed in the default model.

16. Formation of 3-Hydroxy-Isovalerate
   H2O + 3-Hydroxyisovaleryl Coenzyme A → CoA + H+ + 3-Hydroxyisovaleric Acid  (mitochondria)
   Evidence: PMID 4684367, 7116632 Closed in the default model.

17. MAR03206, EC 2.3.1.16
   2-methylacetoacetyl-CoA + CoA → acetyl-CoA + propanoyl-CoA  (mitochondria)
   Genes: HADHA and HADHB and ACAA2
   Evidence: PMID 10064897, 1121274, 15043762, 2575092, 6378901, 7958339

18. Acetylation of Isoleucine
   acetyl-CoA + isoleucine → CoA + H+ + Acetyl Isoleucine (Chemspider Id: 9964364)  (mitochondria)
   Evidence: PMID 24816252 Closed in the default model.

19. Acetylation of Leucine
   acetyl-CoA + leucine → CoA + H+ + N-Acetylleucine  (mitochondria)
   Evidence: PMID 24816252 Closed in the default model.

20. MAR03208, EC 6.4.1.3
   ATP + HCO3- + propanoyl-CoA → ADP + H+ + methylmalonyl-CoA + Pi  (mitochondria)
   Genes: PCCB and PCCA
   Evidence: PMID 2740237, 6765947

21. MAR03213, EC 5.1.99.1
   methylmalonyl-CoA → (R)-methylmalonyl-CoA  (mitochondria)
   Genes: MCEE
   Evidence: PMID 11481338, 2862845, 3071715, 13934211, 11481338

22. MAR03215, EC 5.4.99.2
   (R)-methylmalonyl-CoA → succinyl-CoA  (mitochondria)
   Genes: MMUT
   Evidence: PMID 2453061, 6124211, 9285782

23. MAR08787, EC 4.1.1.9
   H+ + methylmalonyl-CoA → CO2 + propanoyl-CoA  (mitochondria)
   Genes: MLYCD Closed in the default model.

24. MAR03211, EC 1.3.8.7
   propanoyl-CoA + ubiquinone → acrylyl-CoA + ubiquinol  (mitochondria)
   Genes: ACADM
   Evidence: PMID 10502673, 3597357, 4062874

25. MAR03796, EC 6.2.1.1, 6.2.1.17
   AMP + H+ + propanoyl-CoA → CoA + propinol adenylate  (mitochondria)
   Genes: ACSS3 or ACSS2 or ACSS1
   Evidence: PMID 10843999, 1924964, 2009071, 2884217, 7341659 Closed in the default model.

26. (S)-Methylmalonyl Coenzyme A Hydrolase, EC 3.1.2.17
   H2O + methylmalonyl-CoA → CoA + H+ + methylmalonate  (mitochondria)
   Evidence: PMID 3071714, 6885824 Closed in the default model.

27. MAR03763, EC 3.1.2.17, 1.2.1.18
   CoA + H+ + methylmalonate → (R)-methylmalonyl-CoA + H2O  (mitochondria)
   Genes: ALDH6A1
   Evidence: PMID 3071714, 6885824 Closed in the default model.

28. MAR03744, EC 2.6.1.42
   AKG + valine → 3-methyl-2-oxobutyrate + glutamate  (mitochondria)
   Genes: BCAT2
   Evidence: PMID 12234469, 12504794, 8938168, 9681479, 974100

29. MAR03748, EC 1.2.1.25
   3-methyl-2-oxobutyrate + CoA + NAD+ → CO2 + isobutyryl-CoA + NADH  (mitochondria)
   Genes: BCKDHB and TMEM91 and BCKDHA

30. MAR06417, EC 2.3.1.168
   CoA + S-(2-methylpropanoyl)-dihydrolipoamide ⇌ dihydrolipoamide + isobutyryl-CoA  (mitochondria)
   Genes: DBT
   Evidence: PMID 9665099, 2699399, 9665099, 2699399

31. MAR03751, EC 1.3.8.1, 1.3.99.12
   isobutyryl-CoA + ubiquinone → methacrylyl-CoA + ubiquinol  (mitochondria)
   Genes: ACADS or ACADSB
   Evidence: PMID 12855692, 6401712, 6874697, 3597357

32. MAR03753, EC 4.2.1.17
   H2O + methacrylyl-CoA → 3-hydroxyisobutyryl-CoA  (mitochondria)
   Genes: HADHA and EHHADH and ECHS1
   Evidence: PMID 10671535, 12467702

33. MAR03755, EC 3.1.2.4
   3-hydroxyisobutyryl-CoA + H2O → 3-hydroxyisobutyrate + CoA + H+  (mitochondria)
   Genes: HIBCH
   Evidence: PMID 11580916, 8188708

34. MAR03757, EC 1.1.1.31, 1.1.1.35
   3-hydroxyisobutyrate + NAD+ → 2-methyl-3-oxopropanoate + H+ + NADH  (mitochondria)
   Genes: HSD17B10 or HIBADH or HADH
   Evidence: PMID 10329704, 10989433, 16466957, 16794601, 6773478, 8313870, 8687463

35. MAR03761, EC 1.2.1.18
   2-methyl-3-oxopropanoate + CoA + NAD+ → (R)-methylmalonyl-CoA + H+ + NADH  (mitochondria)
   Genes: ALDH6A1
   Evidence: PMID 10989432, 2768248

36. MAR03795, EC 1.2.1.27
   2-methyl-3-oxopropanoate + CoA + NAD+ → CO2 + NADH + propanoyl-CoA  (mitochondria)
   Genes: ALDH6A1
   Evidence: PMID 10989432, 1527093, 2768248, 8120000 Closed in the default model.

37. MAR08088, EC 2.6.1.22
   2-methyl-3-oxopropanoate + glutamate ⇌ AKG + L-3-amino-isobutanoate  (mitochondria)
   Genes: ABAT

38. MAR03778, EC 2.6.1.42
   AKG + isoleucine → 2-oxo-3-methylvalerate + glutamate  (mitochondria)
   Genes: BCAT2
   Evidence: PMID 12234469, 12504794, 8938168, 9681479, 974100

39. MAR06419, EC 1.2.4.4
   2-oxo-3-methylvalerate + H+ + lipoamide → CO2 + S-(2-methylbutanoyl)-dihydrolipoamide  (mitochondria)
   Genes: BCKDHB and TMEM91 and BCKDHA
   Evidence: PMID 11839747, 12387880, 15576032

40. MAR06420, EC 2.3.1.168
   CoA + S-(2-methylbutanoyl)-dihydrolipoamide → 2-methylbutyryl-CoA + dihydrolipoamide  (mitochondria)
   Genes: DBT
   Evidence: PMID 1943690

41. MAR03783, EC 1.3.8.1, 1.3.99.12
   2-methylbutyryl-CoA + ubiquinone ⇌ tiglyl-CoA + ubiquinol  (mitochondria)
   Genes: ACADS or ACADSB
   Evidence: PMID 6401712

42. MAR03785, EC 4.2.1.17
   H2O + tiglyl-CoA → (S)-3-hydroxy-2-methylbutyryl-CoA  (mitochondria)
   Genes: HADHA and EHHADH and ECHS1
   Evidence: PMID 10671535, 12467702

43. MAR03823, EC 1.1.1.178, 1.1.1.35
   (S)-3-hydroxy-2-methylbutyryl-CoA + NAD+ ⇌ 2-methylacetoacetyl-CoA + H+ + NADH  (mitochondria)
   Genes: HSD17B10 or HADH
   Evidence: PMID 10329704, 7639524, 8687463

44. Formation of 2-Methyl-3-Hydroxy-Butyrate
   (S)-3-hydroxy-2-methylbutyryl-CoA + H2O → CoA + H+ + 2-Methyl-3-Hydroxy-Butyrate  (mitochondria)
   Evidence: PMID 10755375, 1861461, 8487503 Closed in the default model.

45. MAR03780, EC 1.2.1.25
   2-oxo-3-methylvalerate + CoA + NAD+ → 2-methylbutyryl-CoA + CO2 + NADH  (mitochondria)
   Genes: BCKDHB and TMEM91 and BCKDHA

46. MAR03792, EC 2.6.1.22, 2.6.1.40
   2-methyl-3-oxopropanoate + glutamate ⇌ AKG + D-3-amino-isobutanoate  (mitochondria)
   Genes: AGXT2 or ABAT
   Evidence: PMID 5773299

47. MAR03765, EC 2.6.1.42, 2.6.1.6
   AKG + leucine → 4-methyl-2-oxopentanoate + glutamate  (mitochondria)
   Genes: BCAT2
   Evidence: PMID 12234469, 12504794, 8938168, 9681479, 974100

48. MAR06421, EC 1.2.4.4
   4-methyl-2-oxopentanoate + H+ + lipoamide → CO2 + S-(3-methylbutanoyl)-dihydrolipoamide  (mitochondria)
   Genes: BCKDHB and TMEM91 and BCKDHA
   Evidence: PMID 11839747, 12387880, 15576032

49. MAR06422, EC 2.3.1.168
   CoA + S-(3-methylbutanoyl)-dihydrolipoamide → dihydrolipoamide + isovaleryl-CoA  (mitochondria)
   Genes: DBT
   Evidence: PMID 1943690

50. MAR03767, EC 1.2.1.25
   4-methyl-2-oxopentanoate + CoA + NAD+ → CO2 + isovaleryl-CoA + NADH  (mitochondria)
   Genes: BCKDHB and TMEM91 and BCKDHA

51. MAR03759, EC 1.2.1.3, 1.2.3.1
   2-methyl-3-oxopropanoate + H2O + NAD+ → 2 H+ + methylmalonate + NADH  (mitochondria)
   Genes: ALDH3A2 or ALDH2 or ALDH1B1 or AOX1 or ALDH9A1 or ALDH7A1
   Evidence: PMID 10947204, 10989432, 1527093, 16683190, 8120000, 8155713, 8634152, 9787093

52. MAR06416, EC 1.2.4.4
   3-methyl-2-oxobutyrate + H+ + lipoamide → CO2 + S-(2-methylpropanoyl)-dihydrolipoamide  (mitochondria)
   Genes: BCKDHB and TMEM91 and BCKDHA
   Evidence: PMID 11839747, 12387880, 15576032

Genes: HADHA, HADHB, ACAA2, PCCB, PCCA, ACADM, MCEE, MMUT, BCAT1, BCAT2, HSD17B10, HIBADH, HADH, ALDH6A1, ALDH3A2, ALDH2, ALDH1B1, ALDH9A1, ALDH7A1, DBT, BCKDHB, TMEM91, BCKDHA, ALOXE3, ALOX12B, IDO2, ABAT, MLYCD, ACADS, ACADSB, EHHADH, ECHS1, HIBCH, AOX1, IVD, MCCC1, MCCC2, AUH, AGXT2, ACSS3, ACSS2, ACSS1, LDHB, LDHA, UEVLD, LDHC, LDHAL6A, LDHAL6B

Subsystem: Valine, leucine, and isoleucine metabolism